Alanine and Aspartate Metabolism in an organism or community that the file does not name
Subsystem of SRR9222296.asm1 (Gibbons-Lab/2021_microbiome_course_data), a genome-scale metabolic model of an organism or community that the file does not name. It holds 7 reactions and 13 genes.
The model file names no subsystems; reactions are grouped by the subsystem or pathway that their identifiers have in BiGG, VMH, KEGG or MetaCyc, so a group may be only a fragment of its pathway.

reaction | equation | compartment | EC | gene rule | PMID
Alanine racemase | L-Alanine <=> D-Alanine | cytosol | 5.1.1.1 | k79_60_17 or k79_99_28 | -
L-alanine transaminase | 2-Oxoglutarate + L-Alanine <=> L-Glutamate + Pyruvate | cytosol | 2.6.1.2 | k79_54_20 or k79_89_50 | -
Aspartate transaminase | 2-Oxoglutarate + L-Aspartate <=> L-Glutamate + Oxaloacetate | cytosol | 2.6.1.1 | k79_54_20 or k79_79_2 or k79_89_50 or k79_93_23 or k79_94_34 | -
L-asparaginase | L-Asparagine + H2O => L-Aspartate + Ammonium | periplasm | 3.5.1.1, 3.5.1.38, 3.5.5.4 | k79_93_9 | -
L-asparaginase | L-Asparagine + H2O => L-Aspartate + Ammonium | cytosol | 3.5.1.1, 3.5.1.38, 3.5.5.4 | k79_116_19 or k79_14_50 or k79_14_53 or k79_93_9 | -
Asparagine synthase (glutamine-hydrolysing) | L-Aspartate + ATP + L-Glutamine + H2O => AMP + L-Asparagine + L-Glutamate + H+ + Diphosphate | cytosol | 6.3.5.4 | k79_14_53 or k79_96_91 | -
Asparagine synthetase | L-Aspartate + ATP + Ammonium => AMP + L-Asparagine + H+ + Diphosphate | cytosol | 6.3.1.1, 6.3.5.4 | k79_14_53 or k79_93_9 or k79_98_60 | -